One subsystem of Oscillatoria-nigro-viridis (paromita98/RECONSTRUCTION-OF-GENOME-SCALE-METABOLIC-MODEL), a genome-scale metabolic model of an organism or community that the file does not name: 3 reactions and 1 gene.

reaction | equation | compartment | EC | gene rule | PMID
L-Glutamate:ammonia ligase (ADP-forming) | NH3 + ATP + L-Glutamate → Phosphate + H+ + ADP + L-Glutamine | cytosol | 6.3.1.2 | NC_019729_1_6347854_6346442 | -
glutamine synthetase, putative | NH3 + ATP + Undecaprenyl-diphospho-N-acetylmuramoyl-(N-acetylglucosamine)-L-alanyl-D-glutamyl-L-lysyl-D-alanyl-D-alanine → Phosphate + H+ + ADP + Undecaprenyl-diphospho-N-acetylmuramoyl-(N-acetylglucosamine)-L-alanyl-D-glutaminyl-L-lysyl-D-alanyl-D-alanine | cytosol | 6.3.1.2 | NC_019729_1_6347854_6346442 | -
glutamine synthetase, putative | NH3 + ATP + Undecaprenyl-diphospho-N-acetylmuramoyl--N-acetylglucosamine-L-ala-D-glu-meso-2-6-diaminopimeloyl-D-ala-D-ala → Phosphate + H+ + ADP + Undecaprenyl-diphospho-N-acetylmuramoyl-(N-acetylglucosamine)-L-alanyl-D-glutaminyl-meso-2,6-diaminopimeloyl-D-alanyl-D-alanine | cytosol | 6.3.1.2 | NC_019729_1_6347854_6346442 | -

Subsystem: L-glutamine biosynthesis I